Histidine metabolism in an organism or community that the file does not name
Subsystem of Skeletal Muscle ['T1(81429)'] (ACabbia/tissueModels-distance), a genome-scale metabolic model of an organism or community that the file does not name. It holds 4 reactions and 12 genes.
The model file names no subsystems; reactions are grouped by the subsystem or pathway that their identifiers have in BiGG, VMH, KEGG or MetaCyc, so a group may be only a fragment of its pathway.

1. phosphoribosylpyrophosphate synthetase (PRPPS), EC 2.7.6.1
   ATP(4-) + alpha-D-ribofuranose 5-phosphate => AMP(2-) + H+ + 5-O-phosphonato-alpha-D-ribofuranosyl diphosphate(5-)  (cytoplasm)
   Genes: HGNC:9462 or HGNC:9463 or HGNC:9465

2. S-Adenosyl-L-methionine:histamine N-tele-methyltransferase (SAMHISTA), EC 2.1.1.8
   S-adenosyl-L-methionine + histaminium => S-adenosyl-L-homocysteine + H+ + N(tele)-methylhistaminium  (cytoplasm)
   Genes: HGNC:5028

3. N-Methylhistamine:oxygen oxidoreductase (deaminating) (MHISOR)
   H2O + N(tele)-methylhistaminium + dioxygen => 1-methylimidazole-4-acetaldehyde + hydrogen peroxide + ammonium  (cytoplasm)
   Genes: HGNC:549 or HGNC:550 or HGNC:80

4. 3-Methylimidazole acetaldehyde:NAD+ oxidoreductase (MACOXO)
   1-methylimidazole-4-acetaldehyde + H2O + NAD(1-) => 1-methyl-4-imidazoleacetic acid + 2 H+ + NADH(2-)  (cytoplasm)
   Genes: HGNC:405 or HGNC:409 or HGNC:410 or HGNC:411 or HGNC:6834

Genes: HGNC:405, HGNC:409, HGNC:410, HGNC:411, HGNC:6834, HGNC:549, HGNC:550, HGNC:80, HGNC:9462, HGNC:9463, HGNC:9465, HGNC:5028